# Cardiolipin Biosynthesis CL(12:0/16:0/18:1(11Z)/26:1(11Z)) (PW007240)

Organism: Saccharomyces cerevisiae S288C
Source: YMDB

## Proteins
Probable 1-acyl-sn-glycerol-3-phosphate acyltransferase (SLC1, YDL052C, P33333); Glycerol-3-phosphate O-acyltransferase 1 (GPT1, YBL011W, P32784); Glycerol-3-phosphate O-acyltransferase 2 (GPT2, YKR067W, P36148); Lysophospholipid acyltransferase (ALE1, YOR175C, Q08548); CDP-diacylglycerol--glycerol-3-phosphate 3-phosphatidyltransferase (PGS1, YCL004W, P25578); Phosphatidate cytidylyltransferase (CDS1, YBR029C, P38221); Cardiolipin synthase (CRD1, YDL142C, Q07560); Lipase 5 (TGL5, YOR081C, Q12043); Lipase 4 (TGL4, YKR089C, P36165); Phosphatidylglycerophosphatase GEP4, mitochondrial (GEP4, YHR100C, P38812); Taz1p (N1NWI7); Cld1p (N1P9W4); Mitochondrial distribution and morphology protein 35 (MDM35, YKL053C-A, O60200); Mitochondrial distribution and morphology protein 10 (MDM10, YAL010C, P18409); Maintenance of mitochondrial morphology protein 1 (MMM1, YLL006W, P41800); Mitochondrial distribution and morphology protein 34 (MDM34, YGL219C, P53083); Phosphatidate cytidylyltransferase, mitochondrial (TAM41, YGR046W, P53230); Protein UPS1, mitochondrial (UPS1, YLR193C, Q05776); Lysophosphatidic acid:oleoyl-CoA acyltransferase 1 (LOA1, YPR139C, Q06508); Mitochondrial distribution and morphology protein 12 (MDM12, YOL009C, Q92328)

## Metabolites
Coenzyme A; Glycerol 3-phosphate; Pyrophosphate; LPA(16:0/0:0); Cytidine triphosphate; Palmityl-CoA; Dihydroxyacetone phosphate; Cytidine monophosphate; NADPH; NADP; hexadec-2-enoyl-CoA; palmitoyl-CoA; hydron; water; phosphate; PA(12:0/16:0); PA(16:0/16:1(9Z)); CL(12:0/16:0/18:1(11Z)/26:1(11Z)); 1-MLCL(0:0/16:0/16:0/16:0); 2-MLCL(16:0/16:0/16:0/0:0); CDP-DG(12:0/16:0); CDP-DG(18:1(11Z)/26:1(11Z)); PGP(16:0/16:0); PG(16:0/16:0); Glycerone phosphate

## Reactions of these enzymes among the pathway's metabolites
1. PA(12:0/16:0) + Hydrogen Ion + Cytidine triphosphate => Pyrophosphate + CDP-DG(12:0/16:0); enzyme: Phosphatidate cytidylyltransferase (CDS1), Phosphatidate cytidylyltransferase, mitochondrial (TAM41)
2. CDP-DG(12:0/16:0) + Glycerol 3-phosphate => PGP(16:0/16:0) + Hydrogen Ion + Cytidine monophosphate; enzyme: CDP-diacylglycerol--glycerol-3-phosphate 3-phosphatidyltransferase (PGS1)
3. PGP(16:0/16:0) + water => phosphate + PG(16:0/16:0); enzyme: Phosphatidylglycerophosphatase GEP4, mitochondrial (GEP4)
4. PG(16:0/16:0) + CDP-DG(18:1(11Z)/26:1(11Z)) => Cytidine monophosphate + Hydrogen Ion + CL(12:0/16:0/18:1(11Z)/26:1(11Z)); enzyme: Cardiolipin synthase (CRD1)
5. CL(12:0/16:0/18:1(11Z)/26:1(11Z)) => 1-MLCL(0:0/16:0/16:0/16:0); enzyme: Cld1p (N1P9W4)
6. 2-MLCL(16:0/16:0/16:0/0:0) => CL(12:0/16:0/18:1(11Z)/26:1(11Z)); enzyme: Taz1p (N1NWI7)